Nucleotide interconversion in Mus musculus (part 1 of 4)
Subsystem of Mus musculus (SchroederLabWSU/ecMMU1868-TPS), a genome-scale metabolic model of Mus musculus. It holds 488 reactions and 114 genes.

- Adenosine Monophosphate + Adenosine Triphosphate + 0.0094158 prot_Q9D2H2 => 2 Adenosine Diphosphate in the cytoplasm. Adenylate kinase (EC 2.7.4.3), encoded by Ak7.
- Adenosine Monophosphate + Adenosine Triphosphate + 0.524143 prot_A0A0A6YXW8 => 2 Adenosine Diphosphate in the cytoplasm. Adenylate kinase (EC 2.7.4.3), encoded by Ak1.
- Adenosine Monophosphate + Adenosine Triphosphate + 21.0008 prot_A0A0G2JGN7 => 2 Adenosine Diphosphate in the cytoplasm. Adenylate kinase (EC 2.7.4.3), encoded by Ak5.
- Adenosine Monophosphate + Adenosine Triphosphate + 0.0362685 prot_F7BP55 => 2 Adenosine Diphosphate in the cytoplasm. Adenylate kinase (EC 2.7.4.3), encoded by Ak2.
- 2 Adenosine Diphosphate + 0.0094158 prot_Q9D2H2 => Adenosine Monophosphate + Adenosine Triphosphate in the cytoplasm. Adenylate kinase (reversible) (EC 2.7.4.3), encoded by Ak7.
- 2 Adenosine Diphosphate + 0.883544 prot_A0A0A6YXW8 => Adenosine Monophosphate + Adenosine Triphosphate in the cytoplasm. Adenylate kinase (reversible) (EC 2.7.4.3), encoded by Ak1.
- 2 Adenosine Diphosphate + 33.0218 prot_A0A0G2JGN7 => Adenosine Monophosphate + Adenosine Triphosphate in the cytoplasm. Adenylate kinase (reversible) (EC 2.7.4.3), encoded by Ak5.
- 2 Adenosine Diphosphate + 0.0318818 prot_F7BP55 => Adenosine Monophosphate + Adenosine Triphosphate in the cytoplasm. Adenylate kinase (reversible) (EC 2.7.4.3), encoded by Ak2.
- Adenosine Monophosphate [mitochondrion] + Adenosine Triphosphate [mitochondrion] + 0.142849 prot_A2ARF5 [cytoplasm] => 2 Adenosine Diphosphate [mitochondrion]. Adenylate kinase  mitochondrial (EC 2.7.4.3), encoded by Ak4.
- Adenosine Monophosphate [mitochondrion] + Adenosine Triphosphate [mitochondrion] + 0.0362685 prot_F7BP55 [cytoplasm] => 2 Adenosine Diphosphate [mitochondrion]. Adenylate kinase  mitochondrial (EC 2.7.4.3), encoded by Ak2.
- 2 Adenosine Diphosphate [mitochondrion] + 0.132957 prot_A2ARF5 [cytoplasm] => Adenosine Monophosphate [mitochondrion] + Adenosine Triphosphate [mitochondrion]. Adenylate kinase  mitochondrial (reversible) (EC 2.7.4.3), encoded by Ak4.
- 2 Adenosine Diphosphate [mitochondrion] + 0.0318818 prot_F7BP55 [cytoplasm] => Adenosine Monophosphate [mitochondrion] + Adenosine Triphosphate [mitochondrion]. Adenylate kinase  mitochondrial (reversible) (EC 2.7.4.3), encoded by Ak2.
- Adenosine Triphosphate + 0.0826934 prot_A0A2I3BQ20 => 3,5-Cyclic Adenosine Monophosphate + Diphosphate in the cytoplasm. Adenylate cyclase (EC 4.6.1.1), encoded by Adcy6.
- 3,5-Cyclic Adenosine Monophosphate + Water + 0.0367946 prot_B2RR84 => Adenosine Monophosphate + Proton in the cytoplasm. 3',5'-cyclic-nucleotide phosphodiesterase (EC 3.1.4.17, 3.1.4.53), encoded by Pde3a.
- 3,5-Cyclic Adenosine Monophosphate + Water + 0.0179992 prot_Q3UQ25 => Adenosine Monophosphate + Proton in the cytoplasm. 3',5'-cyclic-nucleotide phosphodiesterase (EC 3.1.4.17, 3.1.4.53), encoded by Pde3b.
- 3,5-Cyclic Adenosine Monophosphate + Water + 0.00244353 prot_B2LYU5 => Adenosine Monophosphate + Proton in the cytoplasm. 3',5'-cyclic-nucleotide phosphodiesterase (EC 3.1.4.17, 3.1.4.53), encoded by Pde10a.
- 3,5-Cyclic Adenosine Monophosphate + Water + 1.18934 prot_O70285 => Adenosine Monophosphate + Proton in the cytoplasm. 3',5'-cyclic-nucleotide phosphodiesterase (EC 3.1.4.17, 3.1.4.53), encoded by Pde4a.
- 3,5-Cyclic Adenosine Monophosphate + Water + 0.0314291 prot_A0A1B0GRJ9 => Adenosine Monophosphate + Proton in the cytoplasm. 3',5'-cyclic-nucleotide phosphodiesterase (EC 3.1.4.17, 3.1.4.53), encoded by Pde2a.
- 3,5-Cyclic Adenosine Monophosphate + Water + 2.1284 prot_Q9QXQ1 => Adenosine Monophosphate + Proton in the cytoplasm. 3',5'-cyclic-nucleotide phosphodiesterase (EC 3.1.4.17, 3.1.4.53), encoded by Pde7b.
- 3,5-Cyclic Adenosine Monophosphate + Water + 6.64956 prot_P0C1Q2 => Adenosine Monophosphate + Proton in the cytoplasm. 3',5'-cyclic-nucleotide phosphodiesterase (EC 3.1.4.17, 3.1.4.53), encoded by Pde11a.
- 3,5-Cyclic Adenosine Monophosphate + Water + 1.64697 prot_Q3UUK9 => Adenosine Monophosphate + Proton in the cytoplasm. 3',5'-cyclic-nucleotide phosphodiesterase (EC 3.1.4.17, 3.1.4.53), encoded by Pde8b.
- 3,5-Cyclic Adenosine Monophosphate + Water + 1.91235 prot_B1AWD1 => Adenosine Monophosphate + Proton in the cytoplasm. 3',5'-cyclic-nucleotide phosphodiesterase (EC 3.1.4.17, 3.1.4.53), encoded by Pde4b.
- 3,5-Cyclic Adenosine Monophosphate + Water + 3.86281 prot_O88502 => Adenosine Monophosphate + Proton in the cytoplasm. 3',5'-cyclic-nucleotide phosphodiesterase (EC 3.1.4.17, 3.1.4.53), encoded by Pde8a.
- 3,5-Cyclic Adenosine Monophosphate + Water + 0.0254981 prot_Q01065 => Adenosine Monophosphate + Proton in the cytoplasm. 3',5'-cyclic-nucleotide phosphodiesterase (EC 3.1.4.17, 3.1.4.53), encoded by Pde1b.
- 3,5-Cyclic Adenosine Monophosphate + Water + 2.17604 prot_P70453 => Adenosine Monophosphate + Proton in the cytoplasm. 3',5'-cyclic-nucleotide phosphodiesterase (EC 3.1.4.17, 3.1.4.53), encoded by Pde7a.
- 3,5-Cyclic Adenosine Monophosphate + Water + 0.775871 prot_D3Z2G1 => Adenosine Monophosphate + Proton in the cytoplasm. 3',5'-cyclic-nucleotide phosphodiesterase (EC 3.1.4.17, 3.1.4.53), encoded by Pde4c.
- 3,5-Cyclic Adenosine Monophosphate + Water + 0.0334374 prot_Q64338 => Adenosine Monophosphate + Proton in the cytoplasm. 3',5'-cyclic-nucleotide phosphodiesterase (EC 3.1.4.17, 3.1.4.53), encoded by Pde1c.
- 3,5-Cyclic Adenosine Monophosphate + Water + 0.991086 prot_O70286 => Adenosine Monophosphate + Proton in the cytoplasm. 3',5'-cyclic-nucleotide phosphodiesterase (EC 3.1.4.17, 3.1.4.53), encoded by Pde4d.
- 3,5-Cyclic Adenosine Monophosphate + Water + 0.0259649 prot_Q61481 => Adenosine Monophosphate + Proton in the cytoplasm. 3',5'-cyclic-nucleotide phosphodiesterase (EC 3.1.4.17, 3.1.4.53), encoded by Pde1a.
- Adenosine Triphosphate + 36049.4 prot_P84309 => 3,5-Cyclic Adenosine Monophosphate + Diphosphate in the cytoplasm. Adenylate cyclase (EC 4.6.1.1), encoded by Adcy5.
- Adenosine Triphosphate + 0.616877 prot_A0A0A6YXI1 => 3,5-Cyclic Adenosine Monophosphate + Diphosphate in the cytoplasm. Adenylate cyclase (EC 4.6.1.1), encoded by Adcy10.
- Adenosine Triphosphate + 33426.1 prot_B8JK56 => 3,5-Cyclic Adenosine Monophosphate + Diphosphate in the cytoplasm. Adenylate cyclase (EC 4.6.1.1), encoded by Adcy3.
- Adenosine Triphosphate + 35411 prot_A0A2I3BQ46 => 3,5-Cyclic Adenosine Monophosphate + Diphosphate in the cytoplasm. Adenylate cyclase (EC 4.6.1.1), encoded by Adcy8.
- Adenosine Triphosphate + 32109.2 prot_Q3V1Q3 => 3,5-Cyclic Adenosine Monophosphate + Diphosphate in the cytoplasm. Adenylate cyclase (EC 4.6.1.1), encoded by Adcy2.
- Adenosine Triphosphate + 31796.2 prot_P51829 => 3,5-Cyclic Adenosine Monophosphate + Diphosphate in the cytoplasm. Adenylate cyclase (EC 4.6.1.1), encoded by Adcy7.
- Adenosine Triphosphate + 31968.5 prot_O88444 => 3,5-Cyclic Adenosine Monophosphate + Diphosphate in the cytoplasm. Adenylate cyclase (EC 4.6.1.1), encoded by Adcy1.
- Adenosine Triphosphate + 2.09233 prot_A0A2I3BPD6 => 3,5-Cyclic Adenosine Monophosphate + Diphosphate in the cytoplasm. Adenylate cyclase (EC 4.6.1.1), encoded by Adcy4.
- Adenosine Triphosphate + 32231.6 prot_E9Q706 => 3,5-Cyclic Adenosine Monophosphate + Diphosphate in the cytoplasm. Adenylate cyclase (EC 4.6.1.1), encoded by Adcy9.
- Adenosine [mitochondrion] + Adenosine Triphosphate [mitochondrion] + 0.912804 prot_standard [cytoplasm] => Adenosine Diphosphate [mitochondrion] + Adenosine Monophosphate [mitochondrion] + Proton [mitochondrion]. Adenosine kinase, mitochondria (EC 2.7.1.20, 2.7.1.74), no gene assigned.
- Adenosine-5'-Diphosphate-D-Mannose + Water + 0.3169 prot_A2ATT5 => Adenosine Monophosphate + 2 Proton + D-Mannose 1-Phosphate in the cytoplasm. ADPmannose diphosphatase (EC 3.6.1.21), encoded by Nudt5.
- Adenosine-5'-Diphosphate-Ribose + Water + 0.3169 prot_A2ATT5 => Adenosine Monophosphate + 2 Proton + Alpha-D-Ribose 5-Phosphate in the cytoplasm. ADPribose diphosphatase (EC 3.6.1.13), encoded by Nudt5.
- Adenosine Monophosphate + Water + Proton + 0.00299339 prot_Q9DBT5 => Inosine-5'-Monophosphate + Ammonium in the cytoplasm. Adenosine monophosphate deaminase (EC 3.5.4.17, 3.5.4.6), encoded by Ampd2.
- L-Aspartate + Guanosine-5'-Triphosphate + Inosine-5'-Monophosphate + 1.60602 prot_Q8C909 => N6-(1,2-Dicarboxyethyl)-Adenosine Monophosphate + Guanosine-5'-Diphosphate + 2 Proton + Orthophosphate in the cytoplasm. Adenylosuccinate synthase (EC 6.3.4.4), encoded by Adss2.
- N6-(1,2-Dicarboxyethyl)-Adenosine Monophosphate + 0.124204 prot_A0A0G2JFL8 => Adenosine Monophosphate + Fumarate in the cytoplasm. Adenylsuccinate lyase (EC 4.3.2.2), encoded by Adsl.
- Adenosine Diphosphate + Guanosine-5'-Diphosphate + 33.0218 prot_A0A0G2JGN7 => Adenosine Monophosphate + Guanosine-5'-Triphosphate in the cytoplasm. Adentylate kinase (GTP) (reversible) (EC 2.7.4.10, 2.7.4.4), encoded by Ak5.
- Adenosine Monophosphate + Guanosine-5'-Triphosphate + 21.0008 prot_A0A0G2JGN7 => Adenosine Diphosphate + Guanosine-5'-Diphosphate in the cytoplasm. Adentylate kinase (GTP) (EC 2.7.4.10, 2.7.4.4), encoded by Ak5.
- Cytidine-5'-DIphosphate + Guanosine-5'-Diphosphate + 51.6969 prot_A0A0G2JGN7 => Cytidine 5'-Monophosphate + Guanosine-5'-Triphosphate in the cytoplasm. Cytidylate kinase (CMP)(GTP) (reversible), encoded by Ak5.
- Cytidine 5'-Monophosphate + Cytidine-5'-Triphosphate + 0.0262334 prot_D6RIL5 => 2 Cytidine-5'-DIphosphate in the cytoplasm. Adenylate kinase, encoded by Cmpk1.
- 2 Cytidine-5'-DIphosphate + 0.0250332 prot_D6RIL5 => Cytidine 5'-Monophosphate + Cytidine-5'-Triphosphate in the cytoplasm. Adenylate kinase (reversible), encoded by Cmpk1.
- Adenosine Triphosphate + Cytidine 5'-Monophosphate + 0.0262334 prot_D6RIL5 => Adenosine Diphosphate + Cytidine-5'-DIphosphate in the cytoplasm. Cytidylate kinase (CMP) (EC 2.7.4.14, 2.7.4.25), encoded by Cmpk1.
- Cytidine-5'-DIphosphate + Deoxyguanosine-5'-Diphosphate + 0.0250332 prot_D6RIL5 => Cytidine 5'-Monophosphate + Deoxyguanosine-5'-Triphosphate in the cytoplasm. Cytidylate kinase (CMP,dGTP) (reversible), encoded by Cmpk1.
- Cytidine 5'-Monophosphate + Deoxyguanosine-5'-Triphosphate + 0.0262334 prot_D6RIL5 => Cytidine-5'-DIphosphate + Deoxyguanosine-5'-Diphosphate in the cytoplasm. Cytidylate kinase (CMP,dGTP), encoded by Cmpk1.
- Adenosine Diphosphate + Cytidine-5'-DIphosphate + 0.0250332 prot_D6RIL5 => Adenosine Triphosphate + Cytidine 5'-Monophosphate in the cytoplasm. Cytidylate kinase (CMP) (reversible) (EC 2.7.4.14, 2.7.4.25), encoded by Cmpk1.
- Cytidine 5'-Monophosphate + Guanosine-5'-Triphosphate + 34.1735 prot_A0A0G2JGN7 => Cytidine-5'-DIphosphate + Guanosine-5'-Diphosphate in the cytoplasm. Cytidylate kinase (CMP)(GTP), encoded by Ak5.
- Cytidine-5'-DIphosphate + Deoxycytidine-5'-Diphosphate + 0.0250332 prot_D6RIL5 => Cytidine-5'-Triphosphate + Deoxycytidylic Acid in the cytoplasm. Adenylate kinase (reversible), encoded by Cmpk1.
- Cytidine-5'-Triphosphate + Deoxycytidylic Acid + 0.0297953 prot_D6RIL5 => Cytidine-5'-DIphosphate + Deoxycytidine-5'-Diphosphate in the cytoplasm. Adenylate kinase, encoded by Cmpk1.
- Cytidine-5'-DIphosphate + 0.0250332 prot_D6RIL5 + Uridine Diphosphate => Cytidine 5'-Monophosphate + Uridine-5'-TrIphosphate in the cytoplasm. Cytidylate kinase (CMP,UTP) (reversible), encoded by Cmpk1.
- Cytidine 5'-Monophosphate + 0.0262334 prot_D6RIL5 + Uridine-5'-TrIphosphate => Cytidine-5'-DIphosphate + Uridine Diphosphate in the cytoplasm. Cytidylate kinase (CMP,UTP), encoded by Cmpk1.
- Cytidine-5'-DIphosphate + Deoxyadenosine Diphosphate + 0.0250332 prot_D6RIL5 => Cytidine 5'-Monophosphate + Deoxyadenosine Triphosphate in the cytoplasm. Cytidylate kinase (CMP,dATP) (reversible), encoded by Cmpk1.
- Cytidine 5'-Monophosphate + Deoxyadenosine Triphosphate + 0.0262334 prot_D6RIL5 => Cytidine-5'-DIphosphate + Deoxyadenosine Diphosphate in the cytoplasm. Cytidylate kinase (CMP,dATP), encoded by Cmpk1.
- Cytidine-5'-DIphosphate + Deoxycytidine-5'-Diphosphate + 0.0250332 prot_D6RIL5 => Cytidine 5'-Monophosphate + Deoxycytidine-5'-Triphosphate in the cytoplasm. Cytidylate kinase (CMP,dCTP) (reversible), encoded by Cmpk1.
- Cytidine 5'-Monophosphate + Deoxycytidine-5'-Triphosphate + 0.0262334 prot_D6RIL5 => Cytidine-5'-DIphosphate + Deoxycytidine-5'-Diphosphate in the cytoplasm. Cytidylate kinase (CMP,dCTP), encoded by Cmpk1.
- Adenosine Triphosphate + Cytidine-5'-DIphosphate + 0.00250986 prot_Q9CWA5 => Adenosine Diphosphate + Cytidine-5'-Triphosphate in the cytoplasm. Nucleoside-diphosphate kinase (ATP:CDP) (EC 2.7.4.6), encoded by Nme3.
- Adenosine Diphosphate + Cytidine-5'-Triphosphate + 0.00250986 prot_Q9CWA5 => Adenosine Triphosphate + Cytidine-5'-DIphosphate in the cytoplasm. Nucleoside-diphosphate kinase (ATP:CDP) (reversible) (EC 2.7.4.6), encoded by Nme3.
- Adenosine Triphosphate + Cytidine-5'-DIphosphate + 0.00217906 prot_B0LAA8 + 0.00187743 prot_Q5NC80 => Adenosine Diphosphate + Cytidine-5'-Triphosphate in the cytoplasm. Nucleoside-diphosphate kinase (ATP:CDP) (EC 2.7.4.6), encoded by Nme2 and Nme1.
- Adenosine Diphosphate + Cytidine-5'-Triphosphate + 0.00217906 prot_B0LAA8 + 0.00187743 prot_Q5NC80 => Adenosine Triphosphate + Cytidine-5'-DIphosphate in the cytoplasm. Nucleoside-diphosphate kinase (ATP:CDP) (reversible) (EC 2.7.4.6), encoded by Nme2 and Nme1.
- Adenosine Triphosphate + Cytidine-5'-DIphosphate + 29.4276 prot_A0A0G2JDJ4 => Adenosine Diphosphate + Cytidine-5'-Triphosphate in the cytoplasm. Nucleoside-diphosphate kinase (ATP:CDP) (EC 2.7.4.6), encoded by Nme6.
- Adenosine Diphosphate + Cytidine-5'-Triphosphate + 38.7634 prot_A0A0G2JDJ4 => Adenosine Triphosphate + Cytidine-5'-DIphosphate in the cytoplasm. Nucleoside-diphosphate kinase (ATP:CDP) (reversible) (EC 2.7.4.6), encoded by Nme6.
- Adenosine Triphosphate + Cytidine-5'-DIphosphate + 4.4434 prot_Q05BM9 => Adenosine Diphosphate + Cytidine-5'-Triphosphate in the cytoplasm. Nucleoside-diphosphate kinase (ATP:CDP) (EC 2.7.4.6), encoded by Nme7.
- Adenosine Diphosphate + Cytidine-5'-Triphosphate + 5.03704 prot_Q05BM9 => Adenosine Triphosphate + Cytidine-5'-DIphosphate in the cytoplasm. Nucleoside-diphosphate kinase (ATP:CDP) (reversible) (EC 2.7.4.6), encoded by Nme7.
- Cytidine-5'-DIphosphate + 24.931 prot_D3Z0D8 + 86.408 prot_P07742 + Reduced Thioredoxin => Deoxycytidine-5'-Diphosphate + Water + Oxidized Thioredoxin in the cytoplasm. Ribonucleoside-diphosphate reductase (CDP) (EC 1.17.4.1), encoded by Rrm1 and Rrm2.
- Deoxycytidine-5'-Diphosphate + Deoxyguanosine-5'-Diphosphate + 0.196918 prot_D6RIL5 => Deoxycytidylic Acid + Deoxyguanosine-5'-Triphosphate in the cytoplasm. Cytidylate kinase (dCMP,dGTP) (reversible), encoded by Cmpk1.
- Deoxycytidylic Acid + Deoxyguanosine-5'-Triphosphate + 0.031905 prot_D6RIL5 => Deoxycytidine-5'-Diphosphate + Deoxyguanosine-5'-Diphosphate in the cytoplasm. Cytidylate kinase (dCMP,dGTP), encoded by Cmpk1.
- 2 Deoxycytidine-5'-Diphosphate + 0.196918 prot_D6RIL5 => Deoxycytidylic Acid + Deoxycytidine-5'-Triphosphate in the cytoplasm. Cytidylate kinase (dCMP,dCTP) (reversible), encoded by Cmpk1.
- Deoxycytidylic Acid + Deoxycytidine-5'-Triphosphate + 0.031905 prot_D6RIL5 => 2 Deoxycytidine-5'-Diphosphate in the cytoplasm. Cytidylate kinase (dCMP,dCTP), encoded by Cmpk1.
- Deoxyadenosine Diphosphate + Deoxycytidine-5'-Diphosphate + 0.049747 prot_D6RIL5 => Deoxyadenosine Triphosphate + Deoxycytidylic Acid in the cytoplasm. Cytidylate kinase (dCMP,dATP) (reversible), encoded by Cmpk1.
- Deoxyadenosine Monophosphate + Deoxyadenosine Triphosphate + 37.5499 prot_A0A0G2JGN7 => 2 Deoxyadenosine Diphosphate in the cytoplasm. Adenylate kinase (d form), encoded by Ak5.
- 2 Deoxyadenosine Diphosphate + 55.5925 prot_A0A0G2JGN7 => Deoxyadenosine Monophosphate + Deoxyadenosine Triphosphate in the cytoplasm. Adenylate kinase (d form) (reversible), encoded by Ak5.
- Adenosine Triphosphate + Deoxyadenosine Monophosphate + 0.0620381 prot_F7BP55 => Adenosine Diphosphate + Deoxyadenosine Diphosphate in the cytoplasm. Deoxyadenylate kinase (EC 2.7.4.11, 2.7.4.13, 2.7.4.3), encoded by Ak2.
- Adenosine Diphosphate + Deoxyadenosine Diphosphate + 0.0449073 prot_F7BP55 => Adenosine Triphosphate + Deoxyadenosine Monophosphate in the cytoplasm. Deoxyadenylate kinase (reversible) (EC 2.7.4.11, 2.7.4.13, 2.7.4.3), encoded by Ak2.
- Adenosine Triphosphate + Deoxyadenosine Monophosphate + 4.50203 prot_A0A0A6YXW8 => Adenosine Diphosphate + Deoxyadenosine Diphosphate in the cytoplasm. Deoxyadenylate kinase (EC 2.7.4.11, 2.7.4.13, 2.7.4.3), encoded by Ak1.
- Adenosine Diphosphate + Deoxyadenosine Diphosphate + 19.0292 prot_A0A0A6YXW8 => Adenosine Triphosphate + Deoxyadenosine Monophosphate in the cytoplasm. Deoxyadenylate kinase (reversible) (EC 2.7.4.11, 2.7.4.13, 2.7.4.3), encoded by Ak1.
- Adenosine Triphosphate + Deoxyadenosine Monophosphate + 0.0094158 prot_Q9D2H2 => Adenosine Diphosphate + Deoxyadenosine Diphosphate in the cytoplasm. Deoxyadenylate kinase (EC 2.7.4.11, 2.7.4.13, 2.7.4.3), encoded by Ak7.
- Adenosine Diphosphate + Deoxyadenosine Diphosphate + 0.0094158 prot_Q9D2H2 => Adenosine Triphosphate + Deoxyadenosine Monophosphate in the cytoplasm. Deoxyadenylate kinase (reversible) (EC 2.7.4.11, 2.7.4.13, 2.7.4.3), encoded by Ak7.
- Adenosine Triphosphate + Deoxyadenosine Monophosphate + 37.5499 prot_A0A0G2JGN7 => Adenosine Diphosphate + Deoxyadenosine Diphosphate in the cytoplasm. Deoxyadenylate kinase (EC 2.7.4.11, 2.7.4.13, 2.7.4.3), encoded by Ak5.
- Adenosine Diphosphate + Deoxyadenosine Diphosphate + 55.5925 prot_A0A0G2JGN7 => Adenosine Triphosphate + Deoxyadenosine Monophosphate in the cytoplasm. Deoxyadenylate kinase (reversible) (EC 2.7.4.11, 2.7.4.13, 2.7.4.3), encoded by Ak5.
- Adenosine Triphosphate + Deoxyadenosine Monophosphate + 0.242217 prot_A2ARF5 => Adenosine Diphosphate + Deoxyadenosine Diphosphate in the cytoplasm. Deoxyadenylate kinase (EC 2.7.4.11, 2.7.4.13, 2.7.4.3), encoded by Ak4.
- Adenosine Diphosphate + Deoxyadenosine Diphosphate + 0.264905 prot_A2ARF5 => Adenosine Triphosphate + Deoxyadenosine Monophosphate in the cytoplasm. Deoxyadenylate kinase (reversible) (EC 2.7.4.11, 2.7.4.13, 2.7.4.3), encoded by Ak4.
- Deoxyadenosine Monophosphate + Water + 0.755208 prot_A0A494BAN2 => 2-Deoxyadenosine + Orthophosphate in the cytoplasm. 5'-nucleotidase (dAMP) (EC 3.1.3.5, 3.1.3.89), encoded by Nt5c2.
- 2-Deoxyadenosine + Water + Proton + 0.061716 prot_P03958 => Deoxyinosine + Ammonium in the cytoplasm. Deoxyadenosine deaminase (EC 3.5.4.4), encoded by Ada.
- Adenosine Triphosphate + 2-Deoxyadenosine + 0.912804 prot_standard => Adenosine Diphosphate + Deoxyadenosine Monophosphate + Proton in the cytoplasm. Deoxyadenosine kinase (EC 2.7.1.145, 2.7.1.74, 2.7.1.76), no gene assigned.
- Deoxyadenosine Monophosphate + Water + 98.1623 prot_Q9JM14 => 2-Deoxyadenosine + Orthophosphate in the cytoplasm. 5'-nucleotidase (dAMP) (EC 3.1.3.5, 3.1.3.89), encoded by Nt5c.
- Deoxyadenosine Monophosphate + Water + 5.9012 prot_A0A1W2P6J4 => 2-Deoxyadenosine + Orthophosphate in the cytoplasm. 5'-nucleotidase (dAMP) (EC 3.1.3.5, 3.1.3.89), encoded by Nt5c1b.
- Deoxyadenosine Monophosphate + Water + 9.4162 prot_A3KFX0 => 2-Deoxyadenosine + Orthophosphate in the cytoplasm. 5'-nucleotidase (dAMP) (EC 3.1.3.5, 3.1.3.89), encoded by Nt5c1a.
- Deoxyadenosine Monophosphate + Water + 0.0394465 prot_A0A0N4SVS9 => 2-Deoxyadenosine + Orthophosphate in the cytoplasm. 5'-nucleotidase (dAMP) (EC 3.1.3.5, 3.1.3.89), encoded by Nt5c3.
- Deoxyadenosine Monophosphate + Water + 14.7833 prot_Q61503 => 2-Deoxyadenosine + Orthophosphate in the cytoplasm. 5'-nucleotidase (dAMP) (EC 3.1.3.5, 3.1.3.89), encoded by Nt5e.
- Adenosine Triphosphate + Deoxyadenosine Diphosphate + 0.00250986 prot_Q9CWA5 => Adenosine Diphosphate + Deoxyadenosine Triphosphate in the cytoplasm. Nucleoside-diphosphate kinase (ATP:dADP) (EC 2.7.4.6), encoded by Nme3.
- Deoxyadenosine Triphosphate + Deoxycytidylic Acid + 0.031905 prot_D6RIL5 => Deoxyadenosine Diphosphate + Deoxycytidine-5'-Diphosphate in the cytoplasm. Cytidylate kinase (dCMP,dATP), encoded by Cmpk1.
- Adenosine Triphosphate + Deoxyadenosine Diphosphate + 0.00217906 prot_B0LAA8 + 0.00187743 prot_Q5NC80 => Adenosine Diphosphate + Deoxyadenosine Triphosphate in the cytoplasm. Nucleoside-diphosphate kinase (ATP:dADP) (EC 2.7.4.6), encoded by Nme2 and Nme1.
- Adenosine Diphosphate + Deoxyadenosine Triphosphate + 0.00250986 prot_Q9CWA5 => Adenosine Triphosphate + Deoxyadenosine Diphosphate in the cytoplasm. Nucleoside-diphosphate kinase (ATP:dADP) (reversible) (EC 2.7.4.6), encoded by Nme3.
- Adenosine Triphosphate + Deoxyadenosine Diphosphate + 38.4085 prot_A0A0G2JDJ4 => Adenosine Diphosphate + Deoxyadenosine Triphosphate in the cytoplasm. Nucleoside-diphosphate kinase (ATP:dADP) (EC 2.7.4.6), encoded by Nme6.
- Adenosine Diphosphate + Deoxyadenosine Triphosphate + 0.00217906 prot_B0LAA8 + 0.00187743 prot_Q5NC80 => Adenosine Triphosphate + Deoxyadenosine Diphosphate in the cytoplasm. Nucleoside-diphosphate kinase (ATP:dADP) (reversible) (EC 2.7.4.6), encoded by Nme2 and Nme1.
- Adenosine Triphosphate + Deoxyadenosine Diphosphate + 7.34096 prot_Q05BM9 => Adenosine Diphosphate + Deoxyadenosine Triphosphate in the cytoplasm. Nucleoside-diphosphate kinase (ATP:dADP) (EC 2.7.4.6), encoded by Nme7.
- Adenosine Diphosphate + Deoxyadenosine Triphosphate + 49.483 prot_A0A0G2JDJ4 => Adenosine Triphosphate + Deoxyadenosine Diphosphate in the cytoplasm. Nucleoside-diphosphate kinase (ATP:dADP) (reversible) (EC 2.7.4.6), encoded by Nme6.
- Deoxyadenosine Diphosphate + 0.0393604 prot_D6RIL5 + Uridine Diphosphate => Deoxyadenosine Triphosphate + Uridine-5'-Monophosphate in the cytoplasm. UMP kinase (dATP) (reversible), encoded by Cmpk1.
- Adenosine Diphosphate + Deoxyadenosine Triphosphate + 7.96003 prot_Q05BM9 => Adenosine Triphosphate + Deoxyadenosine Diphosphate in the cytoplasm. Nucleoside-diphosphate kinase (ATP:dADP) (reversible) (EC 2.7.4.6), encoded by Nme7.
- Deoxyadenosine Triphosphate + Water + 24.931 prot_D3Z0D8 + 86.408 prot_P07742 + 39.0843 prot_Q6PEE3 + Oxidized Thioredoxin => Adenosine Triphosphate + Reduced Thioredoxin in the cytoplasm. Ribonucleoside triphosphate reductase  ATP (EC 1.17.4.2), encoded by Rrm2b and Rrm1 and Rrm2.
- Adenosine Diphosphate + 24.931 prot_D3Z0D8 + 86.408 prot_P07742 + Reduced Thioredoxin => Deoxyadenosine Diphosphate + Water + Oxidized Thioredoxin in the cytoplasm. Ribonucleoside-diphosphate reductase (ADP) (EC 1.17.4.1), encoded by Rrm1 and Rrm2.
- Deoxyguanosine-5'-Triphosphate + Water + 24.931 prot_D3Z0D8 + 86.408 prot_P07742 + 39.0843 prot_Q6PEE3 + Oxidized Thioredoxin => Guanosine-5'-Triphosphate + Reduced Thioredoxin in the cytoplasm. Ribonucleoside triphosphate reductase  GTP (reversible) (EC 1.17.4.2), encoded by Rrm2b and Rrm1 and Rrm2.
- L-Aspartate + Guanosine-5'-Triphosphate + Inosine-5'-Monophosphate + 3.49067 prot_J3QN31 => N6-(1,2-Dicarboxyethyl)-Adenosine Monophosphate + Guanosine-5'-Diphosphate + 2 Proton + Orthophosphate in the cytoplasm. Adenylosuccinate synthase (EC 6.3.4.4), encoded by Adss1.
- Deoxycytidine-5'-Diphosphate + Guanosine-5'-Diphosphate + 54.1056 prot_A0A0G2JGN7 => Deoxycytidylic Acid + Guanosine-5'-Triphosphate in the cytoplasm. Cytidylate kinase (dCMP)(GTP) (reversible), encoded by Ak5.
- Deoxycytidylic Acid + 0.031905 prot_D6RIL5 + Uridine-5'-TrIphosphate => Deoxycytidine-5'-Diphosphate + Uridine Diphosphate in the cytoplasm. Cytidylate kinase (dCMP,UTP), encoded by Cmpk1.
- Deoxycytidine-5'-Diphosphate + 0.0393604 prot_D6RIL5 + Uridine Diphosphate => Deoxycytidylic Acid + Uridine-5'-TrIphosphate in the cytoplasm. Cytidylate kinase (dCMP,UTP) (reversible), encoded by Cmpk1.
- Adenosine Triphosphate + Deoxycytidylic Acid + 0.031905 prot_D6RIL5 => Adenosine Diphosphate + Deoxycytidine-5'-Diphosphate in the cytoplasm. Cytidylate kinase (dCMP) (EC 2.7.4.13, 2.7.4.14, 2.7.4.25), encoded by Cmpk1.
- Adenosine Diphosphate + Deoxycytidine-5'-Diphosphate + 0.196918 prot_D6RIL5 => Adenosine Triphosphate + Deoxycytidylic Acid in the cytoplasm. Cytidylate kinase (dCMP) (reversible) (EC 2.7.4.13, 2.7.4.14, 2.7.4.25), encoded by Cmpk1.
- Deoxycytidylic Acid + Guanosine-5'-Triphosphate + 37.6627 prot_A0A0G2JGN7 => Deoxycytidine-5'-Diphosphate + Guanosine-5'-Diphosphate in the cytoplasm. Cytidylate kinase (dCMP)(GTP), encoded by Ak5.
- Deoxycytidine-5'-Diphosphate + Water + 3.32537 prot_Q9QY93 => Deoxycytidylic Acid + Proton + Orthophosphate in the cytoplasm. Nucleoside-diphosphatase (dCDP) (EC 3.6.1.12, 3.6.1.6), encoded by Dctpp1.
- Adenosine Triphosphate + Deoxycytidine-5'-Diphosphate + 0.00250986 prot_Q9CWA5 => Adenosine Diphosphate + Deoxycytidine-5'-Triphosphate in the cytoplasm. Nucleoside-diphosphate kinase (ATP:dCDP) (EC 2.7.4.6), encoded by Nme3.
- Adenosine Diphosphate + Deoxycytidine-5'-Triphosphate + 0.00250986 prot_Q9CWA5 => Adenosine Triphosphate + Deoxycytidine-5'-Diphosphate in the cytoplasm. Nucleoside-diphosphate kinase (ATP:dCDP) (reversible) (EC 2.7.4.6), encoded by Nme3.
- Adenosine Triphosphate + Deoxycytidine-5'-Diphosphate + 0.00217906 prot_B0LAA8 + 0.00187743 prot_Q5NC80 => Adenosine Diphosphate + Deoxycytidine-5'-Triphosphate in the cytoplasm. Nucleoside-diphosphate kinase (ATP:dCDP) (EC 2.7.4.6), encoded by Nme2 and Nme1.
- Adenosine Diphosphate + Deoxycytidine-5'-Triphosphate + 0.00217906 prot_B0LAA8 + 0.00187743 prot_Q5NC80 => Adenosine Triphosphate + Deoxycytidine-5'-Diphosphate in the cytoplasm. Nucleoside-diphosphate kinase (ATP:dCDP) (reversible) (EC 2.7.4.6), encoded by Nme2 and Nme1.
- Adenosine Triphosphate + Deoxycytidine-5'-Diphosphate + 0.00181082 prot_A0A0G2JDJ4 => Adenosine Diphosphate + Deoxycytidine-5'-Triphosphate in the cytoplasm. Nucleoside-diphosphate kinase (ATP:dCDP) (EC 2.7.4.6), encoded by Nme6.
- Adenosine Diphosphate + Deoxycytidine-5'-Triphosphate + 43.648 prot_A0A0G2JDJ4 => Adenosine Triphosphate + Deoxycytidine-5'-Diphosphate in the cytoplasm. Nucleoside-diphosphate kinase (ATP:dCDP) (reversible) (EC 2.7.4.6), encoded by Nme6.
- Adenosine Triphosphate + Deoxycytidine-5'-Diphosphate + 0.00568159 prot_Q05BM9 => Adenosine Diphosphate + Deoxycytidine-5'-Triphosphate in the cytoplasm. Nucleoside-diphosphate kinase (ATP:dCDP) (EC 2.7.4.6), encoded by Nme7.
- Adenosine Diphosphate + Deoxycytidine-5'-Triphosphate + 5.60656 prot_Q05BM9 => Adenosine Triphosphate + Deoxycytidine-5'-Diphosphate in the cytoplasm. Nucleoside-diphosphate kinase (ATP:dCDP) (reversible) (EC 2.7.4.6), encoded by Nme7.
- Deoxycytidine-5'-Diphosphate + 0.0393604 prot_D6RIL5 + Uridine Diphosphate => Deoxycytidine-5'-Triphosphate + Uridine-5'-Monophosphate in the cytoplasm. UMP kinase (dCTP) (reversible), encoded by Cmpk1.
- Deoxycytidine-5'-Triphosphate + Water + 24.931 prot_D3Z0D8 + 86.408 prot_P07742 + 39.0843 prot_Q6PEE3 + Oxidized Thioredoxin => Cytidine-5'-Triphosphate + Reduced Thioredoxin in the cytoplasm. Ribonucleoside triphosphate reductase  CTP (reversible) (EC 1.17.4.2), encoded by Rrm2b and Rrm1 and Rrm2.
- Cytidine-5'-Triphosphate + 24.931 prot_D3Z0D8 + 86.408 prot_P07742 + 39.0843 prot_Q6PEE3 + Reduced Thioredoxin => Deoxycytidine-5'-Triphosphate + Water + Oxidized Thioredoxin in the cytoplasm. Ribonucleoside triphosphate reductase  CTP (EC 1.17.4.2), encoded by Rrm2b and Rrm1 and Rrm2.
- Deoxycytidine-5'-Triphosphate + 0.0442202 prot_D6RIL5 + Uridine-5'-Monophosphate => Deoxycytidine-5'-Diphosphate + Uridine Diphosphate in the cytoplasm. UMP kinase (dCTP), encoded by Cmpk1.
- Adenosine Triphosphate + 0.00250986 prot_Q9CWA5 + Uridine Diphosphate => Adenosine Diphosphate + Uridine-5'-TrIphosphate in the cytoplasm. Nucleoside-diphosphate kinase (ATP:UDP) (EC 2.7.4.6), encoded by Nme3.
- Adenosine Triphosphate + Ammonium + 0.493849 prot_Q3TPP2 + Uridine-5'-TrIphosphate => Adenosine Diphosphate + Cytidine-5'-Triphosphate + 2 Proton + Orthophosphate in the cytoplasm. CTP synthase  NH3 (EC 6.3.4.2), encoded by Ctps1.
- Cytidine-5'-Triphosphate + 0.0297953 prot_D6RIL5 + Uridine-5'-Monophosphate => Cytidine-5'-DIphosphate + Uridine Diphosphate in the cytoplasm. UMP kinase (CTP), encoded by Cmpk1.
- Cytidine-5'-DIphosphate + 39.0843 prot_Q6PEE3 + Reduced Thioredoxin => Deoxycytidine-5'-Diphosphate + Water + Oxidized Thioredoxin in the cytoplasm. Ribonucleoside-diphosphate reductase (CDP) (EC 1.17.4.1), encoded by Rrm2b.
- Deoxyuridine-5'-Triphosphate + Water + 24.931 prot_D3Z0D8 + 86.408 prot_P07742 + 39.0843 prot_Q6PEE3 + Oxidized Thioredoxin => Reduced Thioredoxin + Uridine-5'-TrIphosphate in the cytoplasm. Ribonucleoside triphosphate reductase  UTP (reversible) (EC 1.17.4.2), encoded by Rrm2b and Rrm1 and Rrm2.
- Adenosine Diphosphate + 39.0843 prot_Q6PEE3 + Reduced Thioredoxin => Deoxyadenosine Diphosphate + Water + Oxidized Thioredoxin in the cytoplasm. Ribonucleoside-diphosphate reductase (ADP) (EC 1.17.4.1), encoded by Rrm2b.
- Proton + Nicotinamide Adenine Dinucleotide Phosphate - Reduced + 0.812397 prot_A0A1W2P6U1 + Oxidized Thioredoxin => Nicotinamide Adenine Dinucleotide Phosphate + Reduced Thioredoxin in the cytoplasm. Thioredoxin reductase (NADPH) (EC 1.6.4.5, 1.8.1.9), encoded by Txnrd1.
- Guanosine-5'-Diphosphate + 24.931 prot_D3Z0D8 + 86.408 prot_P07742 + Reduced Thioredoxin => Deoxyguanosine-5'-Diphosphate + Water + Oxidized Thioredoxin in the cytoplasm. Ribonucleoside-diphosphate reductase (GDP) (EC 1.17.4.1), encoded by Rrm1 and Rrm2.